One subsystem of Lactobacillus reuteri strain CRL 1098 (Tjmoutinho/Lactobacillus), a genome-scale metabolic model of Limosilactobacillus reuteri: 3 reactions and 1 gene.
The model file names no subsystems; reactions are grouped by the subsystem or pathway that their identifiers have in BiGG, VMH, KEGG or MetaCyc, so a group may be only a fragment of its pathway.

1. GTP 7,8-8,9-dihydrolase, EC 3.5.4.16
   H2O + GTP => Formate + H+ + 7,8-Dihydroneopterin 3'-triphosphate  (cytosol)
   Genes: 1598_._146_._peg_._811

2. 1,4-dihydroxy-2-naphthoate octaprenyltransferase, EC 2.5.1.74
   1-4-Dihydroxy-2-naphthoate + Farnesylfarnesylgeraniol => CO2 + PPi + 2-Demethylmenaquinol 8  (cytosol)

3. S-adenosylmethione:2-demthylmenaquinole methyltransferase (menaquinone 8), EC 2.1.1.163
   S-Adenosyl-L-methionine + 2-Demethylmenaquinol 8 => S-Adenosyl-homocysteine + H+ + Menaquinol 8  (cytosol)

Subsystem: superpathway of chorismate metabolism